A KEGG organism pathway
Organism: Pan paniscus (bonobo) (Eukaryotes > Animals > Mammals > Primates)
The steps and any description are KEGG's general ones. This genome's genes are matched to them by orthology.

[Reactions]
  epsilon-Caprolactone => 6-Hydroxyhexanoic acid. epsilon-Caprolactone + H2O <=> 6-Hydroxyhexanoic acid (R03751, EC 3.1.1.17). Catalysed by gluconolactonase: RGN (100984280).
  6-Hydroxyhexanoic acid => Adipate semialdehyde. 6-Hydroxyhexanoic acid + NADP+ <=> Adipate semialdehyde + NADPH + H+ (R05231, EC 1.1.1.2). Catalysed by alcohol dehydrogenase (NADP+): AKR1A1 (100990701).
  1-Hydroxymethylnaphthalene => 1-Naphthaldehyde. 1-Hydroxymethylnaphthalene + NAD+ <=> 1-Naphthaldehyde + NADH + H+ (R06917, EC 1.1.1.1). Catalysed by S-(hydroxymethyl)glutathione dehydrogenase / alcohol dehydrogenase: ADH5 (100969269), 134730598.
  (2-Naphthyl)methanol => 2-Naphthaldehyde. (2-Naphthyl)methanol + NAD+ <=> 2-Naphthaldehyde + NADH + H+ (R06927, EC 1.1.1.1). Catalysed by S-(hydroxymethyl)glutathione dehydrogenase / alcohol dehydrogenase: ADH5, 134730598.

This pathway is Degradation of aromatic compounds - Pan paniscus (bonobo).
KEGG pathway pps01220
Class: Pathway map
